One subsystem of genome-scale metabolic model for Pseudomonas aeruginosa PAO1 (medeirosfilho1/Integration-paeruginosa), a genome-scale metabolic model of Pseudomonas aeruginosa PAO1: 13 reactions and 17 genes.

1. 5-O-(1-Carboxyvinyl)-3-phosphoshikimate phosphate-lyase, EC 4.2.3.5
   5-O--1-Carboxyvinyl-3-phosphoshikimate → Phosphate + H+ + Chorismate  (cytosol)
   Genes: aroC [PA1681]
   Note: PROTEIN_ASSOCIATION: AroC
PROTEIN_CLASS: 4.2.3.5
SOURCE: iMO1056|Opt208964
DGR: -3.89
DGR_ERROR: 0.95
KEGG: R01714
METACYC: CHORISMATE-SYNTHASE-RXN.c
BIGG: ARO2|CH or S|CHORS
IMO1056: CHORS
KEGG_PATHWAY: Phenylalanine, tyrosine and tryptophan biosynthesis
METACYC_PATHWAY: ALL-CHORISMATE-PWY|ARO-PWY|AROMATIC-COMPOUNDS-BIOSYN|Amino-Acid-Biosynthesis|Biosynthesis|COMPLETE-ARO-PWY|Chorismate-Biosynthesis|PWY-6163|PWY-6165|PWY-6628|PWY-6629|PWY-6630
MODELSEED_PATHWAY: Scenario:Chorismate Synthesis/Erythrose4P and Phosphoenolpyruvate to Chorismate;Scenario:Common Pathway For Synthesis of Aromatic Co

2. Chorismate pyruvatemutase, EC 5.4.99.5
   Chorismate → Prephenate  (cytosol)
   Genes: (pheA [PA3166]) or (PA5184)
   Note: PROTEIN_ASSOCIATION: PheA or PA5184
PROTEIN_CLASS: 5.4.99.5
SOURCE: iMO1056|Opt208964
DGR: -16.68
DGR_ERROR: 1.16
KEGG: R01715
METACYC: CHORISMATEMUT-RXN.c
BIGG: ARO7|CH or M|CHORM
IMO1056: CHORM
KEGG_PATHWAY: Phenylalanine, tyrosine and tryptophan biosynthesis
METACYC_PATHWAY: ALL-CHORISMATE-PWY|Amino-Acid-Biosynthesis|Biosynthesis|COMPLETE-ARO-PWY|IND-AMINO-ACID-SYN|PHENYLALANINE-SYN|PHESYN|POLYKETIDE-SYN|PWY-3461|PWY-3462|PWY-3481|PWY-6120|PWY-6627|PWY-6628|PWY-6630|SECONDARY-METABOLITE-BIOSYNTHESIS|TYROSINE-SYN|TYRSYN
MODELSEED_PATHWAY: Scenario:Chorismate Synthesis/Erythrose4P and Phospho

3. Prephenate hydro-lyase (decarboxylating), EC 4.2.1.51, 4.2.1.91
   H+ + Prephenate → H2O + CO2 + Phenylpyruvate  (cytosol)
   Genes: (pheA [PA3166]) or (pheC [PA3475])
   Note: PROTEIN_ASSOCIATION: PheA or PheC
PROTEIN_CLASS: 4.2.1.51
SOURCE: iMO1056|Opt208964
DGR: -29.07
DGR_ERROR: 1.65
KEGG: R01373
METACYC: PREPHENATEDEHYDRAT-RXN.c
BIGG: PHA2|PPNDH
IMO1056: PPNDH
KEGG_PATHWAY: Phenylalanine, tyrosine and tryptophan biosynthesis
METACYC_PATHWAY: ALL-CHORISMATE-PWY|Amino-Acid-Biosynthesis|Biosynthesis|COMPLETE-ARO-PWY|IND-AMINO-ACID-SYN|PHENYLALANINE-SYN|PHESYN|PWY-6628
MODELSEED_PATHWAY: Scenario:Chorismate Synthesis/Erythrose4P and Phosphoenolpyruvate to Chorismate;Scenario:Phenylalanine and Tyrosine Branches from Chorismate/Chorismate to Tyrosine;Scenario:Phenylal

4. Prephenate:NAD+ oxidoreductase(decarboxylating), EC 1.3.1.12
   NAD + Prephenate → NADH + CO2 + p-hydroxyphenylpyruvate  (cytosol)
   Genes: PA3164
   Note: PROTEIN_ASSOCIATION: PA3164
PROTEIN_CLASS: 1.3.1.12
SOURCE: iMO1056|Opt208964
DGR: -16.12
DGR_ERROR: 2.09
KEGG: R01728
METACYC: PREPHENATEDEHYDROG-RXN.c
BIGG: PPND|U52
IMO1056: PPND
KEGG_PATHWAY: Phenylalanine, tyrosine and tryptophan biosynthesis|Novobiocin biosynthesis
METACYC_PATHWAY: ALL-CHORISMATE-PWY|Amino-Acid-Biosynthesis|Biosynthesis|COMPLETE-ARO-PWY|IND-AMINO-ACID-SYN|PWY-6630|TYROSINE-SYN|TYRSYN
MODELSEED_PATHWAY: Scenario:Chorismate Synthesis/Erythrose4P and Phosphoenolpyruvate to Chorismate;Scenario:Phenylalanine and Tyrosine Branches from Chorismate/Chorismate to Tyrosine;Scenari

5. Prephenate:NADP+ oxidoreductase(decarboxylating), EC 1.3.1.13
   NADP + Prephenate → NADPH + CO2 + p-hydroxyphenylpyruvate  (cytosol)
   Genes: PA3164
   Note: PROTEIN_ASSOCIATION: PA3164
PROTEIN_CLASS: 1.3.1.12
SOURCE: Opt208964
DGR: -16.12
DGR_ERROR: 2.09
KEGG: R01730
METACYC: PREPHENATE-DEHYDROGENASE-NADP+-RXN.c
BIGG: PPND2|TYR1
IMO1056: null
KEGG_PATHWAY: Phenylalanine, tyrosine and tryptophan biosynthesis
METACYC_PATHWAY: null
MODELSEED_PATHWAY: Scenario:Phenylalanine and Tyrosine Branches from Chorismate/Chorismate to Tyrosine;Scenario:Phenylalanine and Tyrosine Branches from Chorismate/Chorismate to Phenylalanine
REFERENCES: null

6. Phosphoenolpyruvate:3-phosphoshikimate, EC 2.5.1.19
   Phosphate + H+ + 5-O--1-Carboxyvinyl-3-phosphoshikimate ⇌ Phosphoenolpyruvate + 3-phosphoshikimate  (cytosol)
   Genes: pheA [PA3166]
   Note: PROTEIN_ASSOCIATION: PheA
PROTEIN_CLASS: 2.5.1.19
SOURCE: iMO1056|Opt208964
DGR: 10.33
DGR_ERROR: 0.68
KEGG: R03460
METACYC: 2.5.1.19-RXN.c
BIGG: ARO1_5|PSCVT|PSCVTi
IMO1056: PSCVT
KEGG_PATHWAY: Phenylalanine, tyrosine and tryptophan biosynthesis
METACYC_PATHWAY: ALL-CHORISMATE-PWY|ARO-PWY|AROMATIC-COMPOUNDS-BIOSYN|Amino-Acid-Biosynthesis|Biosynthesis|COMPLETE-ARO-PWY|Chorismate-Biosynthesis|PWY-6163|PWY-6165|PWY-6628|PWY-6629|PWY-6630
MODELSEED_PATHWAY: Scenario:Chorismate Synthesis/Erythrose4P and Phosphoenolpyruvate to Chorismate;Scenario:Common Pathway For Synthesis of Aromatic Compounds (

7. Phosphoenolpyruvate:D-erythrose-4-phosphate, EC 2.5.1.54, 4.1.2.15
   H2O + Phosphoenolpyruvate + D-Erythrose4-phosphate → Phosphate + H+ + DAHP  (cytosol)
   Genes: (PA1750) or (phzC2 [PA1901]) or (PA2843) or (PA2943) or (phzC1 [PA4212])
   Note: PROTEIN_ASSOCIATION: PA1750 or PhzC2 or PA2843 or PA2943 or PhzC1
PROTEIN_CLASS: 2.5.1.54
SOURCE: iMO1056|Opt208964
DGR: -2.65
DGR_ERROR: 0.99
KEGG: R01826
METACYC: DAHPSYN-RXN.c
BIGG: ARO3|ARO4|DAHPS|DDPA
IMO1056: DAHPS
KEGG_PATHWAY: Phenylalanine, tyrosine and tryptophan biosynthesis
METACYC_PATHWAY: 3-Dehydroquinate-Biosynthesis|ALL-CHORISMATE-PWY|ARO-PWY|AROMATIC-COMPOUNDS-BIOSYN|Amino-Acid-Biosynthesis|Biosynthesis|COMPLETE-ARO-PWY|Chorismate-Biosynthesis|PWY-6164|PWY-6628|PWY-6629|PWY-6630
MODELSEED_PATHWAY: Scenario:Chorismate Synthesis/Erythrose4P and Phosphoenolpyruvate to Chorismate;

8. 2-Dehydro-3-deoxy-D-arabino-heptonate 7-phosphate phosphate-lyase, EC 4.2.3.4
   DAHP → Phosphate + H+ + 5-Dehydroquinate  (cytosol)
   Genes: aroB [PA5038]
   Note: PROTEIN_ASSOCIATION: AroB
PROTEIN_CLASS: 4.2.3.4
SOURCE: iMO1056|Opt208964
DGR: -7.4
DGR_ERROR: 1.13
KEGG: R03083
METACYC: 3-DEHYDROQUINATE-SYNTHASE-RXN.c
BIGG: ARO1_1|DHQS
IMO1056: DHQS
KEGG_PATHWAY: Phenylalanine, tyrosine and tryptophan biosynthesis
METACYC_PATHWAY: 3-Dehydroquinate-Biosynthesis|ALL-CHORISMATE-PWY|ARO-PWY|AROMATIC-COMPOUNDS-BIOSYN|Amino-Acid-Biosynthesis|Biosynthesis|COMPLETE-ARO-PWY|Chorismate-Biosynthesis|PWY-6164|PWY-6628|PWY-6629|PWY-6630
MODELSEED_PATHWAY: Scenario:Chorismate Synthesis/Erythrose4P and Phosphoenolpyruvate to Chorismate;Scenario:Common Pathway For Synthe

9. 3-Dehydroquinate hydro-lyase, EC 4.2.1.10
   H2O + 3-Dehydroshikimate ⇌ 5-Dehydroquinate  (cytosol)
   Genes: (aroQ2 [PA0245]) or (aroQ1 [PA4846])
   Note: PROTEIN_ASSOCIATION: AroQ2 or AroQ1
PROTEIN_CLASS: 4.2.1.10
SOURCE: iMO1056|Opt208964
DGR: -8.48
DGR_ERROR: 0.97
KEGG: R03084
METACYC: 3-DEHYDROQUINATE-DEHYDRATASE-RXN.c
BIGG: ARO1_2|DHQD|DHQD1|DHQTi
IMO1056: DHQD1
KEGG_PATHWAY: Phenylalanine, tyrosine and tryptophan biosynthesis
METACYC_PATHWAY: ALL-CHORISMATE-PWY|ARO-PWY|AROMATIC-COMPOUNDS-BIOSYN|AROMATIC-COMPOUNDS-DEGRADATION|Amino-Acid-Biosynthesis|Biosynthesis|COMPLETE-ARO-PWY|Chorismate-Biosynthesis|Degradation|PWY-2504|PWY-6163|PWY-6165|PWY-6416|PWY-6628|PWY-6629|PWY-6630|PWY-6707|PWY-6954|QUINATEDEG-PWY|Quinate-Degradation
MODELSEED_PA

10. Quinate:NAD+ 5-oxidoreductase, EC 1.1.1.24, 1.1.1.282
   NAD + Quinate ⇌ NADH + H+ + 5-Dehydroquinate  (cytosol)
   Genes: aroE [PA0025]
   Note: PROTEIN_ASSOCIATION: AroE
PROTEIN_CLASS: 1.1.1.24
SOURCE: Curation
DGR: 2.3
DGR_ERROR: 1.11
KEGG: R01872
METACYC: RXN-7967.c.metaexp.NAD_NADH
BIGG: null
IMO1056: null
KEGG_PATHWAY: Phenylalanine, tyrosine and tryptophan biosynthesis
METACYC_PATHWAY: null
MODELSEED_PATHWAY: null
REFERENCES: null

11. ATP:shikimate 3-phosphotransferase, EC 2.7.1.71
   ATP + Shikimate → ADP + 3-phosphoshikimate  (cytosol)
   Genes: aroK [PA5039]
   Note: PROTEIN_ASSOCIATION: AroK
PROTEIN_CLASS: 2.7.1.71
SOURCE: iMO1056|Opt208964
DGR: -14.03
DGR_ERROR: 0.24
KEGG: R02412
METACYC: SHIKIMATE-KINASE-RXN.c
BIGG: ARO1_4|SHKK
IMO1056: SHKK
KEGG_PATHWAY: Phenylalanine, tyrosine and tryptophan biosynthesis
METACYC_PATHWAY: ALL-CHORISMATE-PWY|ARO-PWY|AROMATIC-COMPOUNDS-BIOSYN|Amino-Acid-Biosynthesis|Biosynthesis|COMPLETE-ARO-PWY|Chorismate-Biosynthesis|PWY-6163|PWY-6165|PWY-6628|PWY-6629|PWY-6630
MODELSEED_PATHWAY: Scenario:Chorismate Synthesis/Erythrose4P and Phosphoenolpyruvate to Chorismate;Scenario:Common Pathway For Synthesis of Aromatic Compounds (

12. Shikimate:NADP+ 5-oxidoreductase, EC 1.1.1.25, 1.1.1.282
   NADPH + H+ + 3-Dehydroshikimate ⇌ NADP + Shikimate  (cytosol)
   Genes: (aroE [PA0025]) or (PA0244)
   Note: PROTEIN_ASSOCIATION: AroE or PA0244
PROTEIN_CLASS: 1.1.1.25
SOURCE: iMO1056|Opt208964
DGR: 0.75
DGR_ERROR: 1.14
KEGG: R02413
METACYC: RXN-7968.c.metaexp.NADP_NADPH|SHIKIMATE-5-DEHYDROGENASE-RXN.c
BIGG: ARO1_3|SHK3D|SHK3Dr
IMO1056: SHK3D
KEGG_PATHWAY: Phenylalanine, tyrosine and tryptophan biosynthesis
METACYC_PATHWAY: ALL-CHORISMATE-PWY|ARO-PWY|AROMATIC-COMPOUNDS-BIOSYN|Amino-Acid-Biosynthesis|Biosynthesis|COMPLETE-ARO-PWY|Chorismate-Biosynthesis|PWY-6163|PWY-6165|PWY-6628|PWY-6629|PWY-6630
MODELSEED_PATHWAY: Scenario:Chorismate Synthesis/Erythrose4P and Phosphoenolpyruvate to Chorismate;Scena

13. shikimate:NAD+ 3-oxidoreductase, EC 1.1.1.-, 1.1.1.282
   NAD + Shikimate → NADH + H+ + 3-Dehydroshikimate  (cytosol)
   Genes: null
   Note: PROTEIN_ASSOCIATION: null
PROTEIN_CLASS: 1.1.1.282
SOURCE: Curation
DGR: 0.75
DGR_ERROR: 1.14
KEGG: R06847
METACYC: RXN-11174.c|RXN-7968.c.metaexp.NAD_NADH
BIGG: null
IMO1056: null
KEGG_PATHWAY: Phenylalanine, tyrosine and tryptophan biosynthesis
METACYC_PATHWAY: ALL-CHORISMATE-PWY|ARO-PWY|AROMATIC-COMPOUNDS-BIOSYN|AROMATIC-COMPOUNDS-DEGRADATION|Amino-Acid-Biosynthesis|Biosynthesis|COMPLETE-ARO-PWY|Chorismate-Biosynthesis|Degradation|PWY-6163|PWY-6165|PWY-6419|PWY-6628|PWY-6629|PWY-6630|Shikimate-Degradation
MODELSEED_PATHWAY: null
REFERENCES: null

Subsystem: Phenylalanine, tyrosine and tryptophan biosynthesis